One subsystem of EMBL GEMs Collinsella aerofaciens ATCC 25986, a genome-scale metabolic model of Collinsella aerofaciens ATCC 25986: 3 reactions and 8 genes.
The model file names no subsystems; reactions are grouped by the subsystem or pathway that their identifiers have in BiGG, VMH, KEGG or MetaCyc, so a group may be only a fragment of its pathway.

- ATP [cytosol] + H2O [cytosol] + L-Arginine [extracellular space] -> ADP [cytosol] + L-Arginine [cytosol] + H+ [cytosol] + Phosphate [cytosol]. L-arginine transport via ABC system (EC 3.6.3.21), encoded by GXM19_RS00575 [WP_006234383_1] and GXM19_RS06045 [WP_006234893_1] and GXM19_RS07210 [WP_006235692_1].
- ATP [cytosol] + H2O [cytosol] + Raffinose [extracellular space] -> ADP [cytosol] + H+ [cytosol] + Phosphate [cytosol] + Raffinose [cytosol]. Raffinose transport via ABC system (import), no gene assigned.
- ATP [cytosol] + H2O [cytosol] + L-Threonine [extracellular space] -> ADP [cytosol] + H+ [cytosol] + Phosphate [cytosol] + L-Threonine [cytosol]. L-threonine transport via ABC system, encoded by GXM19_RS00105 [WP_006234439_1] and GXM19_RS00100 [WP_006234440_1] and GXM19_RS00090 [WP_006234442_1] and WP_035137222.1 and GXM19_RS00095 [WP_040358647_1].

Genes: GXM19_RS00575, GXM19_RS06045, GXM19_RS07210, GXM19_RS00105, GXM19_RS00100, GXM19_RS00090, WP_035137222.1, GXM19_RS00095

Subsystem: ATP-driven transport